One subsystem of L_lactis_NZ9000 (DriesClose/Validation-PaRMMoSaHN), a genome-scale metabolic model of an organism or community that the file does not name: 3 reactions and 4 genes.

reaction | equation | compartment | EC | gene rule | PMID
Acetyl-CoA carbon-dioxide ligase | Acetyl-CoA + carboxybiotin -> Malonyl-CoA + BIOT | cytosol | 2.1.3.15 | KDHFCO_09220 and KDHFCO_09225 | -
biotin-carboxyl-carrier-protein:carbon-dioxide ligase (ADP-forming) | ATP + H2CO3 + Holo-[carboxylase] -> Phosphate + H+ + ADP + Carboxybiotin-carboxyl-carrier protein | cytosol | 6.3.4.14 | KDHFCO_03370 or KDHFCO_09230 | -
Acetyl-CoA:carbon-dioxide ligase (ADP-forming) | Acetyl-CoA + Carboxybiotin-carboxyl-carrier protein -> Malonyl-CoA + Holo-[carboxylase] | cytosol | 2.1.3.15 | KDHFCO_09220 and KDHFCO_09225 | -

Subsystem: biotin-carboxyl carrier protein assembly